# Steroid degradation - Streptomyces sp. JL1001
KEGG pathway stpj00984
Organism: Streptomyces sp. JL1001 (Prokaryotes > Bacteria > Actinomycetota > Streptomyces)
Genes are placed on KEGG's reference pathway by orthology. The organism may not use every step.
Only part of this genome's gene assignments is listed here.
Class: Metabolism > Xenobiotics biodegradation and metabolism

[Reactions]
* (3aS,4S,5R,7aS)-5-Hydroxy-7a-methyl-1-oxooctahydro-1H-indene-4-carboxyl-CoA <=> (7aS)-7a-Methyl-1,5-dioxo-2,3,5,6,7,7a-hexahydro-1H-indene-4-carboxyl-CoA (R13480). Catalysed by acyl-CoA dehydrogenase: R1Y80_07705.
